Tryptophan metabolism in Escherichia coli KTE16
Subsystem of AGORA2 Escherichia coli KTE16, a genome-scale metabolic model of Escherichia coli KTE16, version 2.01. It holds 18 reactions and 29 genes.

reaction | equation | compartment | EC | gene rule | PMID
5-Hydroxy-L-Tryptophan Decarboxy-Lyase | 5-hydroxy-L-tryptophan + H+ => CO2 + Serotonin | cytosol | 4.1.1.28 | WCY_RS23575 or WP_001005579.1 | -
5-Hydroxykynurenamine Decarboxy-Lyase | 5-hydroxykynurenine + H+ => 5-Hydroxykynurenamine + CO2 | cytosol | 4.1.1.28 | WCY_RS23575 or WP_001005579.1 | -
Acetyl Coenzyme A C-Acetyltransferase | 2 Acetyl-CoA <=> Acetoacetyl-CoA + CoA | cytosol | 2.3.1.9 | (WP_000438714.1 or WP_000531977.1 or WCY_RS09280 or WCY_RS08715 or WCY_RS00035) or (WCY_RS00035 or WP_000786533.1 or WCY_RS05855 or WCY_RS09280 or WCY_RS08715 or WP_000656011.1) | -
anthranilate synthase | chorismate + L-glutamine => anthranilate + L-glutamate + H+ + Pyruvate | cytosol | 4.1.3.27 | 1169335.3.2068_1.peg or 1169335.3.2779_1.peg | -
anthranilate phosphoribosyltransferase | anthranilate + 5-Phospho-alpha-D-ribose 1-diphosphate => Diphosphate + N-(5-Phospho-D-ribosyl)anthranilate | cytosol | 2.4.2.18 | 1169335.3.2067_5.peg | -
phosphoribosylanthranilate isomerase | N-(5-Phospho-D-ribosyl)anthranilate <=> 1-(2-Carboxyphenylamino)-1-deoxy-D-ribulose 5-phosphate | cytosol | 5.3.1.24 | 1169335.3.2066_9_6.peg | -
indole-3-glycerol-phosphate synthase | 1-(2-Carboxyphenylamino)-1-deoxy-D-ribulose 5-phosphate + H+ => C-(3-Indolyl)-glycerol 3-phosphate + CO2 + H2O | cytosol | 4.1.1.48 | 1169335.3.2066_9_6.peg | -
tryptophan synthase (indoleglycerol phosphate) | C-(3-Indolyl)-glycerol 3-phosphate + L-serine => Glyceraldehyde 3-phosphate + H2O + L-tryptophan | cytosol | 4.2.1.20 | 1169335.3.2064_10.peg or 1169335.3.2065_11.peg | -
(1S,2R)-1-C-(indol-3-yl)glycerol 3-phosphate | C-(3-Indolyl)-glycerol 3-phosphate <=> Glyceraldehyde 3-phosphate + Indole | cytosol | 4.2.1.20 | (WCY_RS14135 and WCY_RS14140) or WCY_RS18820 | -
tryptophan synthase (indole) | Indole + L-serine => H2O + L-tryptophan | cytosol | 4.2.1.122, 4.2.1.20 | (WCY_RS14140 and WCY_RS14135) or WCY_RS18820 | -
L-Tryptophan Decarboxy-Lyase | H+ + L-tryptophan => CO2 + Tryptamine | cytosol | 4.1.1.28 | WCY_RS23575 or WP_001005579.1 | -
Tryptophan 2-monooxygenase | O2 + L-tryptophan => CO2 + H2O + Indole-3-acetamide | cytosol | 1.13.12.3 | - | -
Tryptophanase (L-tryptophan) irreversible | H2O + L-tryptophan => Indole + Ammonium + Pyruvate | cytosol | - | - | -
anthranilate synthase 2 | chorismate + Ammonium => anthranilate + H2O + H+ + Pyruvate | cytosol | 4.1.3.27 | (WCY_RS14125 and WCY_RS14120) or (WP_000052185.1 or WCY_RS18930) | -
5-(2-Formylethyl)-4,6-dihydroxypicolinate: NADP+ Oxidoreductase | 5-(beta-Formylethyl)-4,6-dihydroxypicolinate + H2O + NADP+ <=> 5-(beta-Carboxyethyl)-4,6-dihydroxypicolinate + 2 H+ + NADPH | cytosol | - | WCY_RS02165 or WP_001289178.1 or WP_000799949.1 | -
5-(2-Formylethyl)-4,6-dihydroxypicolinate: NAD+ Oxidoreductase | 5-(beta-Formylethyl)-4,6-dihydroxypicolinate + H2O + NAD+ <=> 5-(beta-Carboxyethyl)-4,6-dihydroxypicolinate + 2 H+ + NADH | cytosol | - | WP_001289178.1 or WCY_RS02165 or WP_000799949.1 | -
Catalase | 2 3-hydroxyanthranilate + 4 O2 => Cinnavalininate + 2 Hydrogen peroxide + 4 H+ + 2 superoxide | cytosol | 1.11.1.6 | WCY_RS23640 or WCY_RS12320 | -
Picolinic Acid Decarboxylase | cis,cis-2-amino-3-(3-oxoprop-1-enyl)but-2-enedioate + H+ => 2-aminomuconate 6-semialdehyde(1-) + CO2 | cytosol | 4.1.1.45 | WP_001309803.1 | -

Genes: WCY_RS23575, WP_001005579.1, WP_000438714.1, WP_000531977.1, WCY_RS09280, WCY_RS08715, WCY_RS00035, WP_000786533.1, WCY_RS05855, WP_000656011.1, 1169335.3.2067_5.peg, 1169335.3.2068_1.peg, 1169335.3.2779_1.peg, WCY_RS14125, WCY_RS14120, WP_000052185.1, WCY_RS18930, WCY_RS02165, WP_001289178.1, WP_000799949.1, WCY_RS23640, WCY_RS12320, 1169335.3.2066_9_6.peg, WP_001309803.1, 1169335.3.2064_10.peg, 1169335.3.2065_11.peg, WCY_RS14140, WCY_RS14135, WCY_RS18820